371601.0 (lanl/friendlyNets): superpathway of branched chain amino acid biosynthesis
Organism: Bacteroides xylanisolvens
3 reactions.
The model file names no subsystems; reactions are grouped by the subsystem or pathway that their identifiers have in BiGG, VMH, KEGG or MetaCyc, so a group may be only a fragment of its pathway.

- L-Threonine -> 2-Aminobut-2-enoate + H2O in the cytosol. rxn45899_c0, no gene assigned.
- 2-Aminobut-2-enoate -> 2-iminiobutanoate in the cytosol. rxn47659_c0, no gene assigned.
- H2O + 2-iminiobutanoate -> NH3 + 2-Oxobutyrate in the cytosol. rxn43798_c0 (EC 3.5.99.10), no gene assigned.